fatty acid biosynthesis initiation I in Brevundimonas naejangsanensis
Subsystem of Brevundimonas-naejangsanensis (paromita98/RECONSTRUCTION-OF-GENOME-SCALE-METABOLIC-MODEL), a genome-scale metabolic model of Brevundimonas naejangsanensis. It holds 12 reactions and 8 genes.

1. Acetyl-CoA carbon-dioxide ligase (rxn05321_c0), EC 2.1.3.15
   Acetyl-CoA + carboxybiotin => Malonyl-CoA + BIOT  (cytosol)
   Genes: NZ_CP032707_1_2750112_2751041 and NZ_CP032707_1_902352_901522

2. Malonyl-CoA:[acyl-carrier-protein] S-malonyltransferase (rxn05465_c0), EC 2.3.1.86
   Malonyl-CoA + ACP => CoA + Malonyl-acyl-carrierprotein-  (cytosol)
   Genes: NZ_CP032707_1_187914_189416 or NZ_CP032707_1_2546047_2547633

3. Octanoyl-[acyl-carrier protein]:malonyl-[acyl-carrier-protein] C-acyltransferase (decarboxylating) (rxn05343_c0), EC 2.3.1.179, 2.3.1.41
   H+ + Octanoyl-ACP + Malonyl-acyl-carrierprotein- => CO2 + 3-oxodecanoyl-acp + ACP  (cytosol)
   Genes: NZ_CP032707_1_187914_189416 or NZ_CP032707_1_2507340_2506090 or NZ_CP032707_1_2546047_2547633 or NZ_CP032707_1_2792809_2791844 or NZ_CP032707_1_32510_31239 or NZ_CP032707_1_981574_982797

4. acetyl-CoA:[acyl-carrier-protein] S-acetyltransferase (rxn05349_c0), EC 2.3.1.180
   Acetyl-CoA + ACP <=> CoA + Acetyl-ACP  (cytosol)
   Genes: NZ_CP032707_1_187914_189416 or NZ_CP032707_1_2546047_2547633 or NZ_CP032707_1_2792809_2791844

5. Acyl-[acyl-carrier-protein]:malonyl-[acyl-carrier-protein] C-acyltransferase (decarboxylating) (rxn05347_c0), EC 2.3.1.179, 2.3.1.41
   H+ + Malonyl-acyl-carrierprotein- + Acetyl-ACP => CO2 + Acetoacetyl-ACP + ACP  (cytosol)
   Genes: NZ_CP032707_1_187914_189416 or NZ_CP032707_1_2507340_2506090 or NZ_CP032707_1_2546047_2547633 or NZ_CP032707_1_2792809_2791844 or NZ_CP032707_1_32510_31239 or NZ_CP032707_1_981574_982797

6. Tetradecanoyl-[acyl-carrier protein]:malonyl-[acyl-carrier-protein] C-acyltransferase (decarboxylating) (rxn05344_c0), EC 2.3.1.179, 2.3.1.41
   H+ + Myristoyl-ACP + Malonyl-acyl-carrierprotein- => CO2 + 3-oxohexadecanoyl-acp + ACP  (cytosol)
   Genes: NZ_CP032707_1_187914_189416 or NZ_CP032707_1_2507340_2506090 or NZ_CP032707_1_2546047_2547633 or NZ_CP032707_1_2792809_2791844 or NZ_CP032707_1_32510_31239 or NZ_CP032707_1_981574_982797

7. dodecanoyl-[acyl-carrier-protein]:malonyl-[acyl-carrier-protein] C-acyltransferase (decarboxylating) (rxn05345_c0), EC 2.3.1.179, 2.3.1.41
   H+ + Dodecanoyl-ACP + Malonyl-acyl-carrierprotein- => CO2 + 3-oxotetradecanoyl-acp + ACP  (cytosol)
   Genes: NZ_CP032707_1_187914_189416 or NZ_CP032707_1_2507340_2506090 or NZ_CP032707_1_2546047_2547633 or NZ_CP032707_1_2792809_2791844 or NZ_CP032707_1_32510_31239 or NZ_CP032707_1_981574_982797

8. butyryl-[acyl-carrier protein]:malonyl-[acyl-carrier-protein] C-acyltransferase (decarboxylating) (rxn05346_c0), EC 2.3.1.179, 2.3.1.41
   H+ + Butyryl-ACP + Malonyl-acyl-carrierprotein- => CO2 + 3-Oxohexanoyl-[acp] + ACP  (cytosol)
   Genes: NZ_CP032707_1_187914_189416 or NZ_CP032707_1_2507340_2506090 or NZ_CP032707_1_2546047_2547633 or NZ_CP032707_1_2792809_2791844 or NZ_CP032707_1_32510_31239 or NZ_CP032707_1_981574_982797

9. Decanoyl-[acyl-carrier protein]:malonyl-[acyl-carrier-protein] C-acyltransferase (decarboxylating) (rxn05348_c0), EC 2.3.1.179, 2.3.1.41
   H+ + Decanoyl-ACP + Malonyl-acyl-carrierprotein- => CO2 + 3-oxododecanoyl-acp + ACP  (cytosol)
   Genes: NZ_CP032707_1_187914_189416 or NZ_CP032707_1_2507340_2506090 or NZ_CP032707_1_2546047_2547633 or NZ_CP032707_1_2792809_2791844 or NZ_CP032707_1_32510_31239 or NZ_CP032707_1_981574_982797

10. hexanoyl-[acyl-carrier protein]:malonyl-[acyl-carrier-protein] C-acyltransferase (decarboxylating) (rxn05350_c0), EC 2.3.1.179, 2.3.1.41
   H+ + Hexanoyl-ACP + Malonyl-acyl-carrierprotein- => CO2 + 3-oxooctanoyl-acp + ACP  (cytosol)
   Genes: NZ_CP032707_1_187914_189416 or NZ_CP032707_1_2507340_2506090 or NZ_CP032707_1_2546047_2547633 or NZ_CP032707_1_2792809_2791844 or NZ_CP032707_1_32510_31239 or NZ_CP032707_1_981574_982797

11. beta-ketoacyl-ACP synthase (2) (rxn08766_c0), EC 2.3.1.180
   H+ + Acetyl-CoA + Malonyl-acyl-carrierprotein- => CO2 + CoA + Acetoacetyl-ACP  (cytosol)
   Genes: NZ_CP032707_1_2792809_2791844

12. Acetyl-CoA:carbon-dioxide ligase (ADP-forming) (rxn06673_c0), EC 2.1.3.15
   Acetyl-CoA + Carboxybiotin-carboxyl-carrier protein => Malonyl-CoA + Holo-[carboxylase]  (cytosol)
   Genes: NZ_CP032707_1_2750112_2751041 and NZ_CP032707_1_902352_901522